Path2Models BMID000000141531: Glucosinolate biosynthesis
Organism: Methylotenera sp. (strain 301)
4 reactions and 4 genes.
The model assigns no subsystems; reactions are grouped by the KEGG pathway of their KEGG reaction, so a group may be only a fragment of its pathway. Arrows are two-way because the pipeline did not curate directions.

- 4-methylthio-2-oxobutanoate + an L-amino acid <=> a 2-oxocarboxylate + L-methionine zwitterion in the intracellular. L-methionine:2-oxo-acid aminotransferase (EC 2.6.1.-, 2.6.1.88), encoded by MetaCyc_GHRP_1476_MONOMER.
- 3-methyl-2-oxobutanoate + L-glutamate <=> L-valine zwitterion + 2-oxoglutarate in the intracellular. L-Valine:2-oxoglutarate aminotransferase (EC 2.6.1.42, 2.6.1.6), encoded by M301_2151 or M301_1098 or MetaCyc_GHRP_2197_MONOMER.
- 2-oxoglutarate + L-isoleucine zwitterion <=> (S)-3-methyl-2-oxovalerate + L-glutamate in the intracellular. L-Isoleucine:2-oxoglutarate aminotransferase (EC 2.6.1.42, 2.6.1.67), encoded by M301_2151 or MetaCyc_GHRP_2197_MONOMER.
- 4-methyl-2-oxopentanoate + L-glutamate <=> L-leucine zwitterion + 2-oxoglutarate in the intracellular. L-Leucine:2-oxoglutarate aminotransferase (EC 2.6.1.42, 2.6.1.6, 2.6.1.67), encoded by M301_2151 or MetaCyc_GHRP_2197_MONOMER.